Exchange in Salmonella enterica subsp. enterica serovar Typhimurium str. LT2
Subsystem of salmonella_fbc (bmoreau/cobrapy), a genome-scale metabolic model of Salmonella enterica subsp. enterica serovar Typhimurium str. LT2. It holds 334 reactions.

reaction | equation | compartment | EC | gene rule | PMID
E coli biomass objective function iAF1260   core  with 5981 GAM estimate | 0.001831 Nicotinamide-adenine-dinucleotide [cytoplasm] + 0.5137 L-Alanine [cytoplasm] + 0.1537 L-Methionine [cytoplasm] + 0.003158 Mn2 [cytoplasm] + 0.000223 2-Octaprenyl-6-hydroxyphenol [cytoplasm] + 0.02702 dGTP [cytoplasm] + 0.04148 phosphatidylethanolamine-dihexadecanoyl-n-C160 [periplasm] + 0.02617 dTTP [cytoplasm] + 0.02233 phosphatidylethanolamine-dihexadecanoyl-n-C160 [cytoplasm] + 0.01945 KDO-2-lipid-IV-A [extracellular] + 0.000223 Siroheme [cytoplasm] + 0.2905 L-Isoleucine [cytoplasm] + 0.007106 Fe2 [cytoplasm] + 0.2151 GTP [cytoplasm] + 0.1776 potassium [cytoplasm] + 0.2958 L-Arginine [cytoplasm] + 0.004737 Calcium [cytoplasm] + 0.1759 L-Phenylalanine [cytoplasm] + 0.2158 L-Serine [cytoplasm] + 54.462 H2O [cytoplasm] + 0.007895 magnesium [cytoplasm] + 0.6126 Glycine [cytoplasm] + 0.000223 Protoheme [cytoplasm] + 59.984 ATP [cytoplasm] + 0.1379 L-Tyrosine [cytoplasm] + 0.4505 L-Leucine [cytoplasm] + 0.004737 Chloride [cytoplasm] + 0.000223 5-6-7-8-Tetrahydrofolate [cytoplasm] + 0.000576 Coenzyme-A [cytoplasm] + 0.1441 UTP [cytoplasm] + 0.01389 two-disacharide-linked-murein-units-pentapeptide-crosslinked-tetrapeptide-A2pm-D-ala--middle-of-chain [periplasm] + 0.09474 L-Histidine [cytoplasm] + 0.003158 Co2 [cytoplasm] + 0.2211 L-Proline [cytoplasm] + 0.02632 phosphatidylethanolamine-dihexadec-9enoyl-n-C161 [cytoplasm] + 0.02617 dATP [cytoplasm] + 0.000223 Flavin-adenine-dinucleotide-oxidized [cytoplasm] + 0.1335 CTP [cytoplasm] + 5.5e-05 Undecaprenyl-diphosphate [cytoplasm] + 0.003948 Sulfate [cytoplasm] + 0.2411 L-Asparagine [cytoplasm] + 0.000223 10-Formyltetrahydrofolate [cytoplasm] + 0.3432 L-Lysine [cytoplasm] + 0.4232 L-Valine [cytoplasm] + 0.003158 Molybdate-MoO4 [cytoplasm] + 0.2632 L-Glutamine [cytoplasm] + 0.05684 L-Tryptophan [cytoplasm] + 0.003158 Zinc [cytoplasm] + 0.000223 Thiamine-diphosphate [cytoplasm] + 0.02702 dCTP [cytoplasm] + 0.2411 L-Aspartate [cytoplasm] + 0.09158 L-Cysteine [cytoplasm] + 0.000447 Nicotinamide-adenine-dinucleotide-phosphate [cytoplasm] + 0.000223 Riboflavin [cytoplasm] + 0.2632 L-Glutamate [cytoplasm] + 0.04889 phosphatidylethanolamine-dihexadec-9enoyl-n-C161 [periplasm] + 0.000223 Pyridoxal-5-phosphate [cytoplasm] + 0.000223 S-Adenosyl-L-methionine [cytoplasm] + 0.011843 Ammonium [cytoplasm] + 0.2537 L-Threonine [cytoplasm] + 0.000223 5-10-Methylenetetrahydrofolate [cytoplasm] + 0.003158 Cu2 [cytoplasm] + 0.007106 Fe3 [cytoplasm] → 59.81 ADP [cytoplasm] + 0.7739 Diphosphate [cytoplasm] + 59.806 Phosphate [cytoplasm] + 59.81 H [cytoplasm] | several | - | - | -
4 aminobenzoate extracellular to cytosol | 4-Aminobenzoate [extracellular] ⇌ 4-Aminobenzoate [cytoplasm] | several | - | - | -
Boundary reactions, cytoplasm, leaves the system: 4-Hydroxy-benzyl-alcohol; 5-deoxyribose; 4-hydroxy-5-methyl-3-2H-furanone; Oxamate.
Boundary reactions, extracellular, leaves the system: Chitobiose; Pyridoxine; Pyridoxal; R-Propane-1-2-diol; S-Propane-1-2-diol; 1-4-alpha-D-glucan; 1-5-Diaminopentane; 2-3-Cyclic-AMP; 2-3-Cyclic-CMP; 2-3-Cyclic-GMP; 2-3-Cyclic-UMP; 2-3-diaminopropionate; meso-2-6-Diaminoheptanedioate; 2-Dehydro-3-deoxy-D-gluconate; 3-4-Dihydroxyphenylacetaldehyde; 3-AMP; 3-cmp; 3-GMP; 3-hydroxycinnamic-acid; 3-3-hydroxy-phenyl-propionate; 3-UMP; 4-Aminobutanoate; 4-Hydroxyphenylacetaldehyde; 5-Dehydro-D-gluconate; L-alanine-D-glutamate-meso-2-6-diaminoheptanedioate-D-alanine; L-alanine-D-glutamate-meso-2-6-diaminoheptanedioate; Acetate; Acetoacetate; Acetaldehyde; N-Acetyl-D-galactosamine-1-phosphate; N-Acetyl-D-galactosamine; N-Acetyl-D-glucosamine-1-phosphate; N-Acetyl-D-glucosamine; N-Acetyl-D-mannosamine; N-Acetylmuramate; N-Acetylneuraminate; 4-Amino-4-deoxy-L-arabinose-modified-core-oligosaccharide-lipid-A; O-Acetyl-L-serine; Adenine; Adenosine; Adenosylcobalamin; silver; Agmatine; 2-Oxoglutarate; beta-Alanine; D-Alanine; L-Alanine; D-Alanyl-D-alanine; D-Allose; Allantoin; AMP; N-Acetyl-D-glucosamine-anhydrous-N-Acetylmuramic-acid; L-Arabinose; aerobactin-minus-Fe3; Aerobactin; L-Arginine; L-Ascorbate; L-Asparagine; arsenite; L-Aspartate; Butyrate-n-C40; butanesulfonate; Cobinamide; Cob-I-alamin; Cadmium; Cys-Gly; Choline; Isocitrate; cis-Aconitate; CMP; core-oligosaccharide-lipid-A; coprogen; coprogen-unloaded-no-Fe-III-; L-Carnitine; Cytosine; Cu; Hydrogen-cyanide; Cyanate; D-Cysteine; L-Cysteine; L-Cystine; Cytidine; Deoxyadenosine; dAMP; Decanoate-n-C100; dCMP; Deoxycytidine; Dodecanoate-n-C120; dGMP; Deoxyguanosine; Dihydroxyacetone; dIMP; Deoxyinosine; Dimethyl-sulfide; Dimethyl-sulfoxide; Dopamine; dTMP; dUMP; Deoxyuridine; enterobacterial-common-antigen-x4-core-oligosaccharide-lipid-A; phosphoethanolamine-KDO-2-lipid-A; Enterochelin; Ethanolamine; ethanesulfonate; Ethanol; D-Fructose-6-phosphate; Formaldehyde; Fe2; Fe-III-dicitrate; ferric-2-3-dihydroxybenzoylserine; Fe-III-hydroxamate; Fe-III-hydoxamate-unloaded; Ferrichrome; Ferrichrome-minus-Fe-III; Fe-enterobactin; ferroxamine; ferroxamine-minus-Fe-3; Formate; D-Fructose; fructoselysine; D-Fructuronate; L-Fucose; Fumarate; D-Glucose-1-phosphate; sn-Glycero-3-phosphocholine; sn-Glycero-3-phosphoethanolamine; Glycerophosphoglycerol; sn-Glycero-3-phospho-1-inositol; Glycerophosphoserine; D-Glucose-6-phosphate; alpha-D-Galactose-1-phosphate; beta-D-Galactose; D-Galactose; D-Galactarate; D-Galactonate; L-Galactonate; Galactitol; D-Galacturonate; D-Glucosamine-6-phosphate; D-Glucosamine; gamma-butyrobetaine; GDP; D-Glucose; D-Gluconate; D-Glucarate; D-Glucuronate-1-phosphate; D-Glucuronate; L-Glutamine; L-Glutamate; Glycine.
Boundary reactions, extracellular, leaves the system: D-Glyceraldehyde; Glycine-betaine; Glycerol-2-phosphate; Glycerol-3-phosphate; R-Glycerate; Glycolate; GMP; Guanosine; Oxidized-glutathione; Reduced-glutathione; GTP; Guanine; H2; Hydrogen-peroxide; Hydrogen-sulfide; hepta-acylated-core-oligosaccharide-lipid-A-E-coli; hepta-acylated-KDO-2-lipid-A; Hexadecanoate-n-C160; Hexadecenoate-n-C161; Hg2; L-Histidine; L-Homoserine; Hexanoate-n-C60; Hypoxanthine; L-Idonate; L-Isoleucine; IMP; Indole; myo-Inositol; Inosine; Isethionic-acid; KDO-2-lipid-IV-A; D-Lactate; L-Lactate; Lactose; L-Leucine; cold-adapted-KDO-2-lipid-A; KDO-2-lipid-A; L-Lysine; L-Lyxose; D-Malate; L-Malate; Maltose; Maltohexaose; Maltopentaose; Maltotriose; Maltotetraose; D-Mannose-6-phosphate; D-Mannose; 2-alpha-D-Mannosyl-D-glycerate; Melibiose; D-Methionine; L-Methionine; L-methionine-R-sulfoxide; L-Methionine-Sulfoxide; myo-Inositol-hexakisphosphate; S-Methyl-L-methionine; D-Mannitol; methanesulfonate; Nitrous-oxide; Sodium; Nicotinate; nickel; NMN; Nitrite; Nitrate; Nitric-oxide; Superoxide-anion; octadecanoate-n-C180; octadecenoate-n-C181; octanoate-n-C80; Ornithine; Orotate; Oxaloacetate; Phenylacetaldehyde; Phenethylamine; L-Phenylalanine; Protoheme; R-Pantothenate; Propionate-n-C30; Propanal; Phenylpropanoate; Phosphonate; L-Proline; L-Prolinylglycine; psicoselysine; O-Phospho-L-serine; Putrescine; Pyruvate; alpha-D-Ribose-5-phosphate; D-Ribose; L-Rhamnose; D-Sorbitol; D-Serine; L-Serine; Shikimate; sulfur-dioxide; Sulfite; Spermidine; Succinate; Sucrose; sulfoacetate; L-tartrate; Taurine; Thiocyanate; L-Threonine; L-Threonine-O-3-phosphate; Thymine; Thymidine; trimethylamine; Trimethylamine-N-oxide; Trehalose; L-Tryptophan; Thiosulfate; tetradecanoate-n-C140; tetradecenoate-n-C141; tungstate; Tyramine; L-Tyrosine; Phosphotyrosine; UDP-N-acetyl-D-glucosamine; UDP-N-acetyl-D-galactosamine; UDPglucose; UDPgalactose; UDP-D-glucuronate; UMP; Uracil; Urea; Uridine; L-Valine; Xanthine; Xanthosine-5-phosphate; Xanthosine; D-Xylose; L-Xylulose; 2-Aminoethylphosphonate; 4-Hydroxyphenylacetate; residual-atoms-of-reaction-DMBZIDSYN; O-antigen-x20-core-oligosaccharide-lipid-A; Salmochelin-S4; Salmochelin-S4-Fe-III; Salmochelin-SX; D-Tagatose; Aminoimidazole-riboside; Phosphoenolpyruvate; D-Glycerate-2-phosphate; 3-Phospho-D-glycerate; Tetrathionate; Formamide; D-tartrate.
Boundary reactions, extracellular, leaves the system: 4-Aminobenzoate; Ferrioxamine-B; Ferrioxamine-B-fe; Ferrioxamine-E; Ferrioxamine-E-fe; Ferrioxamine-G; Ferrioxamine-G-fe; 2-Deoxy-D-ribose.
Boundary reactions, extracellular, both ways: Calcium; Citrate; Chloride; CO2; Co2; Cu2; Fe3; Glycerol; H2O; H; potassium; magnesium; Mn2; Molybdate-MoO4; Ammonium; O2; Phosphate; Sulfate; Thiamin; Zinc.